A KEGG organism pathway
Organism: Corynebacterium ulcerans 210932 (Prokaryotes > Bacteria > Actinomycetota > Corynebacterium)
Projected from a reference pathway through KEGG orthologs, so not all of it need apply to this organism.

Interactions and regulation (reference wiring, genes placed by orthology):
* yvqK activates Cob(II)alamin by binding.
* Cobamide coenzyme activates sbm/mutA.
* Cobamide coenzyme binds Cul210932_1180 [MMAA].
* Cul210932_1180 [MMAA] binds sbm/mutA.

Genes:
* yvqK (Cul210932_1882): Cob(I)yrinic acid a,c-diamide adenosyltransferase [K00798; EC 2.5.1.17]
* Cul210932_1180: Arginine/ornithine transport system ATPase [K07588; EC 3.6.5.-]
* sbm (Cul210932_1181): Methylmalonyl-CoA mutase large subunit [K01847; EC 5.4.99.2]
* mutA (Cul210932_1182): Methylmalonyl-CoA mutase small subunit [K01847; EC 5.4.99.2]
* metH (Cul210932_1163): Methionine synthase [K00548; EC 2.1.1.13]

The pathway described above: Cobalamin transport and metabolism - Corynebacterium ulcerans 210932
KEGG pathway cun04980
Class: Organismal Systems > Digestive system
